1334 (emmaatlls/git_repository_emma): Redox Metabolism
Organism: an organism or community that the file does not name
11 reactions and 15 genes.
The model file names no subsystems; reactions are grouped by the subsystem or pathway that their identifiers have in BiGG, VMH, KEGG or MetaCyc, so a group may be only a fragment of its pathway.

reaction | equation | compartment | EC | gene rule | PMID
BMNMSHS | Bimane + Mycothiol (reduced) => Bimane conjugated mycothiol (mtb) + 2 H+ | cytosol | - | - | -
Cys-1D-myo-inositol 2-deoxy-D-glucopyranoside synthase | ATP + L-Cysteine + 1D-myo-inositol 2-deoxy-D-glucopyranoside => AMP + Cys-1D-myo-inositol 2-deoxy-D-glucopyranoside + 2 H+ + Diphosphate | cytosol | - | BIPGIN_03710 | -
CYTBD2 | 2 H+ [cytosol] + Menaquinol 8 [cytosol] + 0.5 O2 [cytosol] => H2O [cytosol] + 2 H+ [extracellular space] + Menaquinone 8 [cytosol] | several | - | BIPGIN_04526 and BIPGIN_04527 and BIPGIN_04528 | -
Formyl coa hydrolase | Formyl-CoA(4-) + H2O => CoA + Formate + H+ | cytosol | 3.1.2.10 | BIPGIN_04675 | -
FETRANS | Iron(II) mycobactin T <=> Fe2+ + Mycobactin T | cytosol | - | - | -
Nitronate Monooxygenase | Ethanolamine + Reduced FMN + O2 => Acetaldehyde + FMN C17H19N4O9P + Nitrite + 6 H+ | cytosol | - | BIPGIN_02983 | -
Peroxidase (multiple substrates) | Hydrogen peroxide + Methanol => Formaldehyde + 2 H2O | cytosol | 1.11.1.21, 1.11.1.6, 1.11.1.7 | BIPGIN_02648 | -
Aldehyde dehydrogenase  formaldehyde  NAD | Formaldehyde + H2O + NAD+ => Formate + 2 H+ + NADH | cytosol | 1.2.1.46 | BIPGIN_00953 or BIPGIN_01240 or BIPGIN_01766 or BIPGIN_04171 or BIPGIN_04288 or BIPGIN_04316 | -
MNXR84814 | 6 Reduced ferredoxin + 8 H+ + Sulfite => 6 Oxidized ferredoxin + 3 H2O + Hydrogen sulfide | cytosol | - | BIPGIN_02694 | -
CMCBTFL | Carboxymycobactin T (R=8 carbon, final carbon is carboxyl group) [cytosol] + Iron (Fe3+) [extracellular space] => Iron(III) chelated carboxymycobactin T (R=8 carbon, final carbon is carboxyl group) [cytosol] | several | - | BIPGIN_00754 | -
CMCBTFU | Iron(III) chelated carboxymycobactin T (R=8 carbon, final carbon is carboxyl group) => Carboxymycobactin T (R=8 carbon, final carbon is carboxyl group) + Iron (Fe3+) + H+ | cytosol | - | BIPGIN_00754 | -

Genes: BIPGIN_00953, BIPGIN_01240, BIPGIN_01766, BIPGIN_04171, BIPGIN_04288, BIPGIN_04316, BIPGIN_03710, BIPGIN_00754, BIPGIN_04526, BIPGIN_04527, BIPGIN_04528, BIPGIN_04675, BIPGIN_02983, BIPGIN_02648, BIPGIN_02694